One subsystem of Model Exported from COBRA Toolbox (emilpaulitz/PCM), a genome-scale metabolic model of an organism or community that the file does not name: 5926 reactions and 125 genes (part 206 of 223).

reaction | equation | compartment | EC | gene rule | PMID
photosystem II | 2 H2O, water [chloroplast] + 4 H+, proton [chloroplast] + 4 Photon [chloroplast] + 2 Plastoquinone-9 [chloroplast] + 0.00847227 prot_G00024 [chloroplast] + 0.00585607 prot_G00137 [chloroplast] + 0.00852701 prot_G00232 [chloroplast] + 0.0043989 prot_G00284 [chloroplast] + 0.00411388 prot_G00503 [chloroplast] + 0.00354605 prot_G00579 [chloroplast] + 0.00334461 prot_G00816 [chloroplast] + 0.00721216 prot_G01079 [chloroplast] + 0.0106338 prot_G01365 [chloroplast] + 0.0033811 prot_G01568 [chloroplast] + 0.0106965 prot_G01588 [chloroplast] + 0.0266649 prot_G01619 [chloroplast] + 0.0167511 prot_G01767 [chloroplast] + 0.0144323 prot_P56761 [chloroplast] + 0.00342562 prot_P56779 [chloroplast] + 0.00150243 prot_P56781 [chloroplast] + 0.0025454 prot_P56782 [chloroplast] + 0.00239724 prot_P56790 [chloroplast] + 0.00163125 prot_P60129 [chloroplast] + 0.00139477 prot_P61839 [chloroplast] + 0.00161446 prot_P62095 [chloroplast] + 0.00152104 prot_P62100 [chloroplast] + 0.00138054 prot_P62109 [chloroplast] + 0.00172321 prot_P62113 [chloroplast] => O2, oxygen [chloroplast] + 4 H+, proton [thylakoidLumen] + 2 Plastoquinol-9 [chloroplast] | several | 1.10.3.9 | ATTanz_1_CG10360 and ATTanz_1_CG10500 and ATTanz_1_CG10940 and ATTanz_1_CG11350 and ATTanz_1_1G15490 and ATTanz_1_1G42390 and ATTanz_1_1G59910 and ATTanz_1_1G70640 and ATTanz_1_2G14190 and ATTanz_1_2G29960 and ATTanz_1_3G30260 and ATTanz_1_4G28350 and ATTanz_1_5G66040 and AtCg00070 and AtCg00080 and AtCg00220 and AtCg00270 and AtCg00300 and AtCg00550 and AtCg00560 and AtCg00570 and AtCg00580 and AtCg00690 and AtCg00700 | -
photosystem II | 2 H2O, water [chloroplast] + 4 H+, proton [chloroplast] + 4 Photon [chloroplast] + 2 Plastoquinone-9 [chloroplast] + 0.00847227 prot_G00024 [chloroplast] + 0.00585607 prot_G00137 [chloroplast] + 0.00852701 prot_G00232 [chloroplast] + 0.0043989 prot_G00284 [chloroplast] + 0.00411388 prot_G00503 [chloroplast] + 0.00354605 prot_G00579 [chloroplast] + 0.00334461 prot_G00816 [chloroplast] + 0.00721216 prot_G01079 [chloroplast] + 0.0106338 prot_G01365 [chloroplast] + 0.0106965 prot_G01588 [chloroplast] + 0.0266649 prot_G01619 [chloroplast] + 0.0170967 prot_G01639 [chloroplast] + 0.0033811 prot_G01765 [chloroplast] + 0.0144323 prot_P56761 [chloroplast] + 0.00342562 prot_P56779 [chloroplast] + 0.00150243 prot_P56781 [chloroplast] + 0.0025454 prot_P56782 [chloroplast] + 0.00239724 prot_P56790 [chloroplast] + 0.00163125 prot_P60129 [chloroplast] + 0.00139477 prot_P61839 [chloroplast] + 0.00161446 prot_P62095 [chloroplast] + 0.00152104 prot_P62100 [chloroplast] + 0.00138054 prot_P62109 [chloroplast] + 0.00172321 prot_P62113 [chloroplast] => O2, oxygen [chloroplast] + 4 H+, proton [thylakoidLumen] + 2 Plastoquinol-9 [chloroplast] | several | 1.10.3.9 | ATTanz_1_CG10360 and ATTanz_1_CG10500 and ATTanz_1_CG10930 and ATTanz_1_CG11360 and ATTanz_1_1G15490 and ATTanz_1_1G42390 and ATTanz_1_1G59910 and ATTanz_1_1G70640 and ATTanz_1_2G14190 and ATTanz_1_2G29960 and ATTanz_1_3G30260 and ATTanz_1_4G28350 and ATTanz_1_5G66040 and AtCg00070 and AtCg00080 and AtCg00220 and AtCg00270 and AtCg00300 and AtCg00550 and AtCg00560 and AtCg00570 and AtCg00580 and AtCg00690 and AtCg00700 | -
photosystem II | 2 H2O, water [chloroplast] + 4 H+, proton [chloroplast] + 4 Photon [chloroplast] + 2 Plastoquinone-9 [chloroplast] + 0.00847227 prot_G00024 [chloroplast] + 0.00585607 prot_G00137 [chloroplast] + 0.00852701 prot_G00232 [chloroplast] + 0.0043989 prot_G00284 [chloroplast] + 0.00411388 prot_G00503 [chloroplast] + 0.00354605 prot_G00579 [chloroplast] + 0.00334461 prot_G00816 [chloroplast] + 0.00721216 prot_G01079 [chloroplast] + 0.0106338 prot_G01365 [chloroplast] + 0.0118793 prot_G01589 [chloroplast] + 0.0266649 prot_G01698 [chloroplast] + 0.0170967 prot_G01717 [chloroplast] + 0.0033811 prot_G01740 [chloroplast] + 0.0144323 prot_P56761 [chloroplast] + 0.00342562 prot_P56779 [chloroplast] + 0.00150243 prot_P56781 [chloroplast] + 0.0025454 prot_P56782 [chloroplast] + 0.00239724 prot_P56790 [chloroplast] + 0.00163125 prot_P60129 [chloroplast] + 0.00139477 prot_P61839 [chloroplast] + 0.00161446 prot_P62095 [chloroplast] + 0.00152104 prot_P62100 [chloroplast] + 0.00138054 prot_P62109 [chloroplast] + 0.00172321 prot_P62113 [chloroplast] => O2, oxygen [chloroplast] + 4 H+, proton [thylakoidLumen] + 2 Plastoquinol-9 [chloroplast] | several | 1.10.3.9 | ATTanz_1_CG10300 and ATTanz_1_CG10540 and ATTanz_1_CG11150 and ATTanz_1_CG11160 and ATTanz_1_1G15490 and ATTanz_1_1G42390 and ATTanz_1_1G59910 and ATTanz_1_1G70640 and ATTanz_1_2G14190 and ATTanz_1_2G29960 and ATTanz_1_3G30260 and ATTanz_1_4G28350 and ATTanz_1_5G66040 and AtCg00070 and AtCg00080 and AtCg00220 and AtCg00270 and AtCg00300 and AtCg00550 and AtCg00560 and AtCg00570 and AtCg00580 and AtCg00690 and AtCg00700 | -
photosystem II | 2 H2O, water [chloroplast] + 4 H+, proton [chloroplast] + 4 Photon [chloroplast] + 2 Plastoquinone-9 [chloroplast] + 0.00847227 prot_G00024 [chloroplast] + 0.00585607 prot_G00137 [chloroplast] + 0.00852701 prot_G00232 [chloroplast] + 0.0043989 prot_G00284 [chloroplast] + 0.00411388 prot_G00503 [chloroplast] + 0.00354605 prot_G00579 [chloroplast] + 0.00334461 prot_G00816 [chloroplast] + 0.00721216 prot_G01079 [chloroplast] + 0.0106338 prot_G01365 [chloroplast] + 0.0118793 prot_G01575 [chloroplast] + 0.0170967 prot_G01639 [chloroplast] + 0.0033811 prot_G01684 [chloroplast] + 0.0266649 prot_G01698 [chloroplast] + 0.0144323 prot_P56761 [chloroplast] + 0.00342562 prot_P56779 [chloroplast] + 0.00150243 prot_P56781 [chloroplast] + 0.0025454 prot_P56782 [chloroplast] + 0.00239724 prot_P56790 [chloroplast] + 0.00163125 prot_P60129 [chloroplast] + 0.00139477 prot_P61839 [chloroplast] + 0.00161446 prot_P62095 [chloroplast] + 0.00152104 prot_P62100 [chloroplast] + 0.00138054 prot_P62109 [chloroplast] + 0.00172321 prot_P62113 [chloroplast] => O2, oxygen [chloroplast] + 4 H+, proton [thylakoidLumen] + 2 Plastoquinol-9 [chloroplast] | several | 1.10.3.9 | ATTanz_1_CG10110 and ATTanz_1_CG10540 and ATTanz_1_CG10930 and ATTanz_1_CG11570 and ATTanz_1_1G15490 and ATTanz_1_1G42390 and ATTanz_1_1G59910 and ATTanz_1_1G70640 and ATTanz_1_2G14190 and ATTanz_1_2G29960 and ATTanz_1_3G30260 and ATTanz_1_4G28350 and ATTanz_1_5G66040 and AtCg00070 and AtCg00080 and AtCg00220 and AtCg00270 and AtCg00300 and AtCg00550 and AtCg00560 and AtCg00570 and AtCg00580 and AtCg00690 and AtCg00700 | -
photosystem II | 2 H2O, water [chloroplast] + 4 H+, proton [chloroplast] + 4 Photon [chloroplast] + 2 Plastoquinone-9 [chloroplast] + 0.00847227 prot_G00024 [chloroplast] + 0.00585607 prot_G00137 [chloroplast] + 0.00852701 prot_G00232 [chloroplast] + 0.0043989 prot_G00284 [chloroplast] + 0.00411388 prot_G00503 [chloroplast] + 0.00354605 prot_G00579 [chloroplast] + 0.00334461 prot_G00816 [chloroplast] + 0.00721216 prot_G01079 [chloroplast] + 0.0106338 prot_G01365 [chloroplast] + 0.0266649 prot_G01698 [chloroplast] + 0.0170967 prot_G01717 [chloroplast] + 0.0118793 prot_G01761 [chloroplast] + 0.0033811 prot_G01765 [chloroplast] + 0.0144323 prot_P56761 [chloroplast] + 0.00342562 prot_P56779 [chloroplast] + 0.00150243 prot_P56781 [chloroplast] + 0.0025454 prot_P56782 [chloroplast] + 0.00239724 prot_P56790 [chloroplast] + 0.00163125 prot_P60129 [chloroplast] + 0.00139477 prot_P61839 [chloroplast] + 0.00161446 prot_P62095 [chloroplast] + 0.00152104 prot_P62100 [chloroplast] + 0.00138054 prot_P62109 [chloroplast] + 0.00172321 prot_P62113 [chloroplast] => O2, oxygen [chloroplast] + 4 H+, proton [thylakoidLumen] + 2 Plastoquinol-9 [chloroplast] | several | 1.10.3.9 | ATTanz_1_CG10540 and ATTanz_1_CG11150 and ATTanz_1_CG11360 and ATTanz_1_CG12230 and ATTanz_1_1G15490 and ATTanz_1_1G42390 and ATTanz_1_1G59910 and ATTanz_1_1G70640 and ATTanz_1_2G14190 and ATTanz_1_2G29960 and ATTanz_1_3G30260 and ATTanz_1_4G28350 and ATTanz_1_5G66040 and AtCg00070 and AtCg00080 and AtCg00220 and AtCg00270 and AtCg00300 and AtCg00550 and AtCg00560 and AtCg00570 and AtCg00580 and AtCg00690 and AtCg00700 | -
photosystem II | 2 H2O, water [chloroplast] + 4 H+, proton [chloroplast] + 4 Photon [chloroplast] + 2 Plastoquinone-9 [chloroplast] + 0.00847227 prot_G00024 [chloroplast] + 0.00585607 prot_G00137 [chloroplast] + 0.00852701 prot_G00232 [chloroplast] + 0.0043989 prot_G00284 [chloroplast] + 0.00411388 prot_G00503 [chloroplast] + 0.00354605 prot_G00579 [chloroplast] + 0.00334461 prot_G00816 [chloroplast] + 0.00721216 prot_G01079 [chloroplast] + 0.0106338 prot_G01365 [chloroplast] + 0.0118793 prot_G01575 [chloroplast] + 0.0033811 prot_G01664 [chloroplast] + 0.0167511 prot_G01767 [chloroplast] + 0.014829 prot_G01779 [chloroplast] + 0.0144323 prot_P56761 [chloroplast] + 0.00342562 prot_P56779 [chloroplast] + 0.00150243 prot_P56781 [chloroplast] + 0.0025454 prot_P56782 [chloroplast] + 0.00239724 prot_P56790 [chloroplast] + 0.00163125 prot_P60129 [chloroplast] + 0.00139477 prot_P61839 [chloroplast] + 0.00161446 prot_P62095 [chloroplast] + 0.00152104 prot_P62100 [chloroplast] + 0.00138054 prot_P62109 [chloroplast] + 0.00172321 prot_P62113 [chloroplast] => O2, oxygen [chloroplast] + 4 H+, proton [thylakoidLumen] + 2 Plastoquinol-9 [chloroplast] | several | 1.10.3.9 | ATTanz_1_CG10110 and ATTanz_1_CG10430 and ATTanz_1_CG11260 and ATTanz_1_CG11350 and ATTanz_1_1G15490 and ATTanz_1_1G42390 and ATTanz_1_1G59910 and ATTanz_1_1G70640 and ATTanz_1_2G14190 and ATTanz_1_2G29960 and ATTanz_1_3G30260 and ATTanz_1_4G28350 and ATTanz_1_5G66040 and AtCg00070 and AtCg00080 and AtCg00220 and AtCg00270 and AtCg00300 and AtCg00550 and AtCg00560 and AtCg00570 and AtCg00580 and AtCg00690 and AtCg00700 | -
photosystem II | 2 H2O, water [chloroplast] + 4 H+, proton [chloroplast] + 4 Photon [chloroplast] + 2 Plastoquinone-9 [chloroplast] + 0.00847227 prot_G00024 [chloroplast] + 0.00585607 prot_G00137 [chloroplast] + 0.00852701 prot_G00232 [chloroplast] + 0.0043989 prot_G00284 [chloroplast] + 0.00411388 prot_G00503 [chloroplast] + 0.00354605 prot_G00579 [chloroplast] + 0.00334461 prot_G00816 [chloroplast] + 0.00721216 prot_G01079 [chloroplast] + 0.0106338 prot_G01365 [chloroplast] + 0.0118793 prot_G01575 [chloroplast] + 0.0170967 prot_G01673 [chloroplast] + 0.0033811 prot_G01765 [chloroplast] + 0.014829 prot_G01779 [chloroplast] + 0.0144323 prot_P56761 [chloroplast] + 0.00342562 prot_P56779 [chloroplast] + 0.00150243 prot_P56781 [chloroplast] + 0.0025454 prot_P56782 [chloroplast] + 0.00239724 prot_P56790 [chloroplast] + 0.00163125 prot_P60129 [chloroplast] + 0.00139477 prot_P61839 [chloroplast] + 0.00161446 prot_P62095 [chloroplast] + 0.00152104 prot_P62100 [chloroplast] + 0.00138054 prot_P62109 [chloroplast] + 0.00172321 prot_P62113 [chloroplast] => O2, oxygen [chloroplast] + 4 H+, proton [thylakoidLumen] + 2 Plastoquinol-9 [chloroplast] | several | 1.10.3.9 | ATTanz_1_CG10110 and ATTanz_1_CG10430 and ATTanz_1_CG11250 and ATTanz_1_CG11360 and ATTanz_1_1G15490 and ATTanz_1_1G42390 and ATTanz_1_1G59910 and ATTanz_1_1G70640 and ATTanz_1_2G14190 and ATTanz_1_2G29960 and ATTanz_1_3G30260 and ATTanz_1_4G28350 and ATTanz_1_5G66040 and AtCg00070 and AtCg00080 and AtCg00220 and AtCg00270 and AtCg00300 and AtCg00550 and AtCg00560 and AtCg00570 and AtCg00580 and AtCg00690 and AtCg00700 | -
photosystem II | 2 H2O, water [chloroplast] + 4 H+, proton [chloroplast] + 4 Photon [chloroplast] + 2 Plastoquinone-9 [chloroplast] + 0.00847227 prot_G00024 [chloroplast] + 0.00585607 prot_G00137 [chloroplast] + 0.00852701 prot_G00232 [chloroplast] + 0.0043989 prot_G00284 [chloroplast] + 0.00411388 prot_G00503 [chloroplast] + 0.00354605 prot_G00579 [chloroplast] + 0.00334461 prot_G00816 [chloroplast] + 0.00721216 prot_G01079 [chloroplast] + 0.0106338 prot_G01365 [chloroplast] + 0.0118793 prot_G01575 [chloroplast] + 0.0170967 prot_G01731 [chloroplast] + 0.0033811 prot_G01740 [chloroplast] + 0.014829 prot_G01779 [chloroplast] + 0.0144323 prot_P56761 [chloroplast] + 0.00342562 prot_P56779 [chloroplast] + 0.00150243 prot_P56781 [chloroplast] + 0.0025454 prot_P56782 [chloroplast] + 0.00239724 prot_P56790 [chloroplast] + 0.00163125 prot_P60129 [chloroplast] + 0.00139477 prot_P61839 [chloroplast] + 0.00161446 prot_P62095 [chloroplast] + 0.00152104 prot_P62100 [chloroplast] + 0.00138054 prot_P62109 [chloroplast] + 0.00172321 prot_P62113 [chloroplast] => O2, oxygen [chloroplast] + 4 H+, proton [thylakoidLumen] + 2 Plastoquinol-9 [chloroplast] | several | 1.10.3.9 | ATTanz_1_CG10110 and ATTanz_1_CG10430 and ATTanz_1_CG11160 and ATTanz_1_CG11450 and ATTanz_1_1G15490 and ATTanz_1_1G42390 and ATTanz_1_1G59910 and ATTanz_1_1G70640 and ATTanz_1_2G14190 and ATTanz_1_2G29960 and ATTanz_1_3G30260 and ATTanz_1_4G28350 and ATTanz_1_5G66040 and AtCg00070 and AtCg00080 and AtCg00220 and AtCg00270 and AtCg00300 and AtCg00550 and AtCg00560 and AtCg00570 and AtCg00580 and AtCg00690 and AtCg00700 | -
photosystem II | 2 H2O, water [chloroplast] + 4 H+, proton [chloroplast] + 4 Photon [chloroplast] + 2 Plastoquinone-9 [chloroplast] + 0.00847227 prot_G00024 [chloroplast] + 0.00585607 prot_G00137 [chloroplast] + 0.00852701 prot_G00232 [chloroplast] + 0.0043989 prot_G00284 [chloroplast] + 0.00411388 prot_G00503 [chloroplast] + 0.00354605 prot_G00579 [chloroplast] + 0.00334461 prot_G00816 [chloroplast] + 0.00721216 prot_G01079 [chloroplast] + 0.0106338 prot_G01365 [chloroplast] + 0.0118793 prot_G01575 [chloroplast] + 0.0170967 prot_G01717 [chloroplast] + 0.0033811 prot_G01722 [chloroplast] + 0.014829 prot_G01779 [chloroplast] + 0.0144323 prot_P56761 [chloroplast] + 0.00342562 prot_P56779 [chloroplast] + 0.00150243 prot_P56781 [chloroplast] + 0.0025454 prot_P56782 [chloroplast] + 0.00239724 prot_P56790 [chloroplast] + 0.00163125 prot_P60129 [chloroplast] + 0.00139477 prot_P61839 [chloroplast] + 0.00161446 prot_P62095 [chloroplast] + 0.00152104 prot_P62100 [chloroplast] + 0.00138054 prot_P62109 [chloroplast] + 0.00172321 prot_P62113 [chloroplast] => O2, oxygen [chloroplast] + 4 H+, proton [thylakoidLumen] + 2 Plastoquinol-9 [chloroplast] | several | 1.10.3.9 | ATTanz_1_CG10110 and ATTanz_1_CG10430 and ATTanz_1_CG11150 and ATTanz_1_CG11460 and ATTanz_1_1G15490 and ATTanz_1_1G42390 and ATTanz_1_1G59910 and ATTanz_1_1G70640 and ATTanz_1_2G14190 and ATTanz_1_2G29960 and ATTanz_1_3G30260 and ATTanz_1_4G28350 and ATTanz_1_5G66040 and AtCg00070 and AtCg00080 and AtCg00220 and AtCg00270 and AtCg00300 and AtCg00550 and AtCg00560 and AtCg00570 and AtCg00580 and AtCg00690 and AtCg00700 | -
photosystem II | 2 H2O, water [chloroplast] + 4 H+, proton [chloroplast] + 4 Photon [chloroplast] + 2 Plastoquinone-9 [chloroplast] + 0.00847227 prot_G00024 [chloroplast] + 0.00585607 prot_G00137 [chloroplast] + 0.00852701 prot_G00232 [chloroplast] + 0.0043989 prot_G00284 [chloroplast] + 0.00411388 prot_G00503 [chloroplast] + 0.00354605 prot_G00579 [chloroplast] + 0.00334461 prot_G00816 [chloroplast] + 0.00721216 prot_G01079 [chloroplast] + 0.0106338 prot_G01365 [chloroplast] + 0.0266649 prot_G01619 [chloroplast] + 0.0033811 prot_G01664 [chloroplast] + 0.0118793 prot_G01726 [chloroplast] + 0.0167511 prot_G01767 [chloroplast] + 0.0144323 prot_P56761 [chloroplast] + 0.00342562 prot_P56779 [chloroplast] + 0.00150243 prot_P56781 [chloroplast] + 0.0025454 prot_P56782 [chloroplast] + 0.00239724 prot_P56790 [chloroplast] + 0.00163125 prot_P60129 [chloroplast] + 0.00139477 prot_P61839 [chloroplast] + 0.00161446 prot_P62095 [chloroplast] + 0.00152104 prot_P62100 [chloroplast] + 0.00138054 prot_P62109 [chloroplast] + 0.00172321 prot_P62113 [chloroplast] => O2, oxygen [chloroplast] + 4 H+, proton [thylakoidLumen] + 2 Plastoquinol-9 [chloroplast] | several | 1.10.3.9 | ATTanz_1_CG10040 and ATTanz_1_CG10500 and ATTanz_1_CG11260 and ATTanz_1_CG11350 and ATTanz_1_1G15490 and ATTanz_1_1G42390 and ATTanz_1_1G59910 and ATTanz_1_1G70640 and ATTanz_1_2G14190 and ATTanz_1_2G29960 and ATTanz_1_3G30260 and ATTanz_1_4G28350 and ATTanz_1_5G66040 and AtCg00070 and AtCg00080 and AtCg00220 and AtCg00270 and AtCg00300 and AtCg00550 and AtCg00560 and AtCg00570 and AtCg00580 and AtCg00690 and AtCg00700 | -
photosystem II | 2 H2O, water [chloroplast] + 4 H+, proton [chloroplast] + 4 Photon [chloroplast] + 2 Plastoquinone-9 [chloroplast] + 0.00847227 prot_G00024 [chloroplast] + 0.00585607 prot_G00137 [chloroplast] + 0.00852701 prot_G00232 [chloroplast] + 0.0043989 prot_G00284 [chloroplast] + 0.00411388 prot_G00503 [chloroplast] + 0.00354605 prot_G00579 [chloroplast] + 0.00334461 prot_G00816 [chloroplast] + 0.00721216 prot_G01079 [chloroplast] + 0.0106338 prot_G01365 [chloroplast] + 0.0266649 prot_G01619 [chloroplast] + 0.0170967 prot_G01673 [chloroplast] + 0.0118793 prot_G01726 [chloroplast] + 0.0033811 prot_G01765 [chloroplast] + 0.0144323 prot_P56761 [chloroplast] + 0.00342562 prot_P56779 [chloroplast] + 0.00150243 prot_P56781 [chloroplast] + 0.0025454 prot_P56782 [chloroplast] + 0.00239724 prot_P56790 [chloroplast] + 0.00163125 prot_P60129 [chloroplast] + 0.00139477 prot_P61839 [chloroplast] + 0.00161446 prot_P62095 [chloroplast] + 0.00152104 prot_P62100 [chloroplast] + 0.00138054 prot_P62109 [chloroplast] + 0.00172321 prot_P62113 [chloroplast] => O2, oxygen [chloroplast] + 4 H+, proton [thylakoidLumen] + 2 Plastoquinol-9 [chloroplast] | several | 1.10.3.9 | ATTanz_1_CG10040 and ATTanz_1_CG10500 and ATTanz_1_CG11250 and ATTanz_1_CG11360 and ATTanz_1_1G15490 and ATTanz_1_1G42390 and ATTanz_1_1G59910 and ATTanz_1_1G70640 and ATTanz_1_2G14190 and ATTanz_1_2G29960 and ATTanz_1_3G30260 and ATTanz_1_4G28350 and ATTanz_1_5G66040 and AtCg00070 and AtCg00080 and AtCg00220 and AtCg00270 and AtCg00300 and AtCg00550 and AtCg00560 and AtCg00570 and AtCg00580 and AtCg00690 and AtCg00700 | -
photosystem II | 2 H2O, water [chloroplast] + 4 H+, proton [chloroplast] + 4 Photon [chloroplast] + 2 Plastoquinone-9 [chloroplast] + 0.00847227 prot_G00024 [chloroplast] + 0.00585607 prot_G00137 [chloroplast] + 0.00852701 prot_G00232 [chloroplast] + 0.0043989 prot_G00284 [chloroplast] + 0.00411388 prot_G00503 [chloroplast] + 0.00354605 prot_G00579 [chloroplast] + 0.00334461 prot_G00816 [chloroplast] + 0.00721216 prot_G01079 [chloroplast] + 0.0106338 prot_G01365 [chloroplast] + 0.0266649 prot_G01619 [chloroplast] + 0.0118793 prot_G01726 [chloroplast] + 0.0170967 prot_G01731 [chloroplast] + 0.0033811 prot_G01740 [chloroplast] + 0.0144323 prot_P56761 [chloroplast] + 0.00342562 prot_P56779 [chloroplast] + 0.00150243 prot_P56781 [chloroplast] + 0.0025454 prot_P56782 [chloroplast] + 0.00239724 prot_P56790 [chloroplast] + 0.00163125 prot_P60129 [chloroplast] + 0.00139477 prot_P61839 [chloroplast] + 0.00161446 prot_P62095 [chloroplast] + 0.00152104 prot_P62100 [chloroplast] + 0.00138054 prot_P62109 [chloroplast] + 0.00172321 prot_P62113 [chloroplast] => O2, oxygen [chloroplast] + 4 H+, proton [thylakoidLumen] + 2 Plastoquinol-9 [chloroplast] | several | 1.10.3.9 | ATTanz_1_CG10040 and ATTanz_1_CG10500 and ATTanz_1_CG11160 and ATTanz_1_CG11450 and ATTanz_1_1G15490 and ATTanz_1_1G42390 and ATTanz_1_1G59910 and ATTanz_1_1G70640 and ATTanz_1_2G14190 and ATTanz_1_2G29960 and ATTanz_1_3G30260 and ATTanz_1_4G28350 and ATTanz_1_5G66040 and AtCg00070 and AtCg00080 and AtCg00220 and AtCg00270 and AtCg00300 and AtCg00550 and AtCg00560 and AtCg00570 and AtCg00580 and AtCg00690 and AtCg00700 | -
photosystem II | 2 H2O, water [chloroplast] + 4 H+, proton [chloroplast] + 4 Photon [chloroplast] + 2 Plastoquinone-9 [chloroplast] + 0.00847227 prot_G00024 [chloroplast] + 0.00585607 prot_G00137 [chloroplast] + 0.00852701 prot_G00232 [chloroplast] + 0.0043989 prot_G00284 [chloroplast] + 0.00411388 prot_G00503 [chloroplast] + 0.00354605 prot_G00579 [chloroplast] + 0.00334461 prot_G00816 [chloroplast] + 0.00721216 prot_G01079 [chloroplast] + 0.0106338 prot_G01365 [chloroplast] + 0.0266649 prot_G01619 [chloroplast] + 0.0170967 prot_G01717 [chloroplast] + 0.0033811 prot_G01722 [chloroplast] + 0.0118793 prot_G01726 [chloroplast] + 0.0144323 prot_P56761 [chloroplast] + 0.00342562 prot_P56779 [chloroplast] + 0.00150243 prot_P56781 [chloroplast] + 0.0025454 prot_P56782 [chloroplast] + 0.00239724 prot_P56790 [chloroplast] + 0.00163125 prot_P60129 [chloroplast] + 0.00139477 prot_P61839 [chloroplast] + 0.00161446 prot_P62095 [chloroplast] + 0.00152104 prot_P62100 [chloroplast] + 0.00138054 prot_P62109 [chloroplast] + 0.00172321 prot_P62113 [chloroplast] => O2, oxygen [chloroplast] + 4 H+, proton [thylakoidLumen] + 2 Plastoquinol-9 [chloroplast] | several | 1.10.3.9 | ATTanz_1_CG10040 and ATTanz_1_CG10500 and ATTanz_1_CG11150 and ATTanz_1_CG11460 and ATTanz_1_1G15490 and ATTanz_1_1G42390 and ATTanz_1_1G59910 and ATTanz_1_1G70640 and ATTanz_1_2G14190 and ATTanz_1_2G29960 and ATTanz_1_3G30260 and ATTanz_1_4G28350 and ATTanz_1_5G66040 and AtCg00070 and AtCg00080 and AtCg00220 and AtCg00270 and AtCg00300 and AtCg00550 and AtCg00560 and AtCg00570 and AtCg00580 and AtCg00690 and AtCg00700 | -
photosystem II | 2 H2O, water [chloroplast] + 4 H+, proton [chloroplast] + 4 Photon [chloroplast] + 2 Plastoquinone-9 [chloroplast] + 0.00847227 prot_G00024 [chloroplast] + 0.00585607 prot_G00137 [chloroplast] + 0.00852701 prot_G00232 [chloroplast] + 0.0043989 prot_G00284 [chloroplast] + 0.00411388 prot_G00503 [chloroplast] + 0.00354605 prot_G00579 [chloroplast] + 0.00334461 prot_G00816 [chloroplast] + 0.00721216 prot_G01079 [chloroplast] + 0.0106338 prot_G01365 [chloroplast] + 0.0106965 prot_G01588 [chloroplast] + 0.0033811 prot_G01636 [chloroplast] + 0.0266649 prot_G01696 [chloroplast] + 0.0170967 prot_G01717 [chloroplast] + 0.0144323 prot_P56761 [chloroplast] + 0.00342562 prot_P56779 [chloroplast] + 0.00150243 prot_P56781 [chloroplast] + 0.0025454 prot_P56782 [chloroplast] + 0.00239724 prot_P56790 [chloroplast] + 0.00163125 prot_P60129 [chloroplast] + 0.00139477 prot_P61839 [chloroplast] + 0.00161446 prot_P62095 [chloroplast] + 0.00152104 prot_P62100 [chloroplast] + 0.00138054 prot_P62109 [chloroplast] + 0.00172321 prot_P62113 [chloroplast] => O2, oxygen [chloroplast] + 4 H+, proton [thylakoidLumen] + 2 Plastoquinol-9 [chloroplast] | several | 1.10.3.9 | ATTanz_1_CG10360 and ATTanz_1_CG10590 and ATTanz_1_CG11040 and ATTanz_1_CG11150 and ATTanz_1_1G15490 and ATTanz_1_1G42390 and ATTanz_1_1G59910 and ATTanz_1_1G70640 and ATTanz_1_2G14190 and ATTanz_1_2G29960 and ATTanz_1_3G30260 and ATTanz_1_4G28350 and ATTanz_1_5G66040 and AtCg00070 and AtCg00080 and AtCg00220 and AtCg00270 and AtCg00300 and AtCg00550 and AtCg00560 and AtCg00570 and AtCg00580 and AtCg00690 and AtCg00700 | -
photosystem II | 2 H2O, water [chloroplast] + 4 H+, proton [chloroplast] + 4 Photon [chloroplast] + 2 Plastoquinone-9 [chloroplast] + 0.00847227 prot_G00024 [chloroplast] + 0.00585607 prot_G00137 [chloroplast] + 0.00852701 prot_G00232 [chloroplast] + 0.0043989 prot_G00284 [chloroplast] + 0.00411388 prot_G00503 [chloroplast] + 0.00354605 prot_G00579 [chloroplast] + 0.00334461 prot_G00816 [chloroplast] + 0.00721216 prot_G01079 [chloroplast] + 0.0106338 prot_G01365 [chloroplast] + 0.0106965 prot_G01588 [chloroplast] + 0.0170967 prot_G01601 [chloroplast] + 0.0266649 prot_G01696 [chloroplast] + 0.0033811 prot_G01740 [chloroplast] + 0.0144323 prot_P56761 [chloroplast] + 0.00342562 prot_P56779 [chloroplast] + 0.00150243 prot_P56781 [chloroplast] + 0.0025454 prot_P56782 [chloroplast] + 0.00239724 prot_P56790 [chloroplast] + 0.00163125 prot_P60129 [chloroplast] + 0.00139477 prot_P61839 [chloroplast] + 0.00161446 prot_P62095 [chloroplast] + 0.00152104 prot_P62100 [chloroplast] + 0.00138054 prot_P62109 [chloroplast] + 0.00172321 prot_P62113 [chloroplast] => O2, oxygen [chloroplast] + 4 H+, proton [thylakoidLumen] + 2 Plastoquinol-9 [chloroplast] | several | 1.10.3.9 | ATTanz_1_CG10360 and ATTanz_1_CG10590 and ATTanz_1_CG11030 and ATTanz_1_CG11160 and ATTanz_1_1G15490 and ATTanz_1_1G42390 and ATTanz_1_1G59910 and ATTanz_1_1G70640 and ATTanz_1_2G14190 and ATTanz_1_2G29960 and ATTanz_1_3G30260 and ATTanz_1_4G28350 and ATTanz_1_5G66040 and AtCg00070 and AtCg00080 and AtCg00220 and AtCg00270 and AtCg00300 and AtCg00550 and AtCg00560 and AtCg00570 and AtCg00580 and AtCg00690 and AtCg00700 | -
photosystem II | 2 H2O, water [chloroplast] + 4 H+, proton [chloroplast] + 4 Photon [chloroplast] + 2 Plastoquinone-9 [chloroplast] + 0.00847227 prot_G00024 [chloroplast] + 0.00585607 prot_G00137 [chloroplast] + 0.00852701 prot_G00232 [chloroplast] + 0.0043989 prot_G00284 [chloroplast] + 0.00411388 prot_G00503 [chloroplast] + 0.00354605 prot_G00579 [chloroplast] + 0.00334461 prot_G00816 [chloroplast] + 0.00721216 prot_G01079 [chloroplast] + 0.0106338 prot_G01365 [chloroplast] + 0.0170967 prot_G01639 [chloroplast] + 0.0033811 prot_G01684 [chloroplast] + 0.0266649 prot_G01698 [chloroplast] + 0.0118793 prot_G01761 [chloroplast] + 0.0144323 prot_P56761 [chloroplast] + 0.00342562 prot_P56779 [chloroplast] + 0.00150243 prot_P56781 [chloroplast] + 0.0025454 prot_P56782 [chloroplast] + 0.00239724 prot_P56790 [chloroplast] + 0.00163125 prot_P60129 [chloroplast] + 0.00139477 prot_P61839 [chloroplast] + 0.00161446 prot_P62095 [chloroplast] + 0.00152104 prot_P62100 [chloroplast] + 0.00138054 prot_P62109 [chloroplast] + 0.00172321 prot_P62113 [chloroplast] => O2, oxygen [chloroplast] + 4 H+, proton [thylakoidLumen] + 2 Plastoquinol-9 [chloroplast] | several | 1.10.3.9 | ATTanz_1_CG10540 and ATTanz_1_CG10930 and ATTanz_1_CG11570 and ATTanz_1_CG12230 and ATTanz_1_1G15490 and ATTanz_1_1G42390 and ATTanz_1_1G59910 and ATTanz_1_1G70640 and ATTanz_1_2G14190 and ATTanz_1_2G29960 and ATTanz_1_3G30260 and ATTanz_1_4G28350 and ATTanz_1_5G66040 and AtCg00070 and AtCg00080 and AtCg00220 and AtCg00270 and AtCg00300 and AtCg00550 and AtCg00560 and AtCg00570 and AtCg00580 and AtCg00690 and AtCg00700 | -
photosystem II | 2 H2O, water [chloroplast] + 4 H+, proton [chloroplast] + 4 Photon [chloroplast] + 2 Plastoquinone-9 [chloroplast] + 0.00847227 prot_G00024 [chloroplast] + 0.00585607 prot_G00137 [chloroplast] + 0.00852701 prot_G00232 [chloroplast] + 0.0043989 prot_G00284 [chloroplast] + 0.00411388 prot_G00503 [chloroplast] + 0.00354605 prot_G00579 [chloroplast] + 0.00334461 prot_G00816 [chloroplast] + 0.00721216 prot_G01079 [chloroplast] + 0.0106338 prot_G01365 [chloroplast] + 0.0033811 prot_G01568 [chloroplast] + 0.0106965 prot_G01588 [chloroplast] + 0.0170967 prot_G01673 [chloroplast] + 0.0266649 prot_G01696 [chloroplast] + 0.0144323 prot_P56761 [chloroplast] + 0.00342562 prot_P56779 [chloroplast] + 0.00150243 prot_P56781 [chloroplast] + 0.0025454 prot_P56782 [chloroplast] + 0.00239724 prot_P56790 [chloroplast] + 0.00163125 prot_P60129 [chloroplast] + 0.00139477 prot_P61839 [chloroplast] + 0.00161446 prot_P62095 [chloroplast] + 0.00152104 prot_P62100 [chloroplast] + 0.00138054 prot_P62109 [chloroplast] + 0.00172321 prot_P62113 [chloroplast] => O2, oxygen [chloroplast] + 4 H+, proton [thylakoidLumen] + 2 Plastoquinol-9 [chloroplast] | several | 1.10.3.9 | ATTanz_1_CG10360 and ATTanz_1_CG10590 and ATTanz_1_CG10940 and ATTanz_1_CG11250 and ATTanz_1_1G15490 and ATTanz_1_1G42390 and ATTanz_1_1G59910 and ATTanz_1_1G70640 and ATTanz_1_2G14190 and ATTanz_1_2G29960 and ATTanz_1_3G30260 and ATTanz_1_4G28350 and ATTanz_1_5G66040 and AtCg00070 and AtCg00080 and AtCg00220 and AtCg00270 and AtCg00300 and AtCg00550 and AtCg00560 and AtCg00570 and AtCg00580 and AtCg00690 and AtCg00700 | -
photosystem II | 2 H2O, water [chloroplast] + 4 H+, proton [chloroplast] + 4 Photon [chloroplast] + 2 Plastoquinone-9 [chloroplast] + 0.00847227 prot_G00024 [chloroplast] + 0.00585607 prot_G00137 [chloroplast] + 0.00852701 prot_G00232 [chloroplast] + 0.0043989 prot_G00284 [chloroplast] + 0.00411388 prot_G00503 [chloroplast] + 0.00354605 prot_G00579 [chloroplast] + 0.00334461 prot_G00816 [chloroplast] + 0.00721216 prot_G01079 [chloroplast] + 0.0106338 prot_G01365 [chloroplast] + 0.0106965 prot_G01588 [chloroplast] + 0.0170967 prot_G01639 [chloroplast] + 0.0033811 prot_G01664 [chloroplast] + 0.0266649 prot_G01696 [chloroplast] + 0.0144323 prot_P56761 [chloroplast] + 0.00342562 prot_P56779 [chloroplast] + 0.00150243 prot_P56781 [chloroplast] + 0.0025454 prot_P56782 [chloroplast] + 0.00239724 prot_P56790 [chloroplast] + 0.00163125 prot_P60129 [chloroplast] + 0.00139477 prot_P61839 [chloroplast] + 0.00161446 prot_P62095 [chloroplast] + 0.00152104 prot_P62100 [chloroplast] + 0.00138054 prot_P62109 [chloroplast] + 0.00172321 prot_P62113 [chloroplast] => O2, oxygen [chloroplast] + 4 H+, proton [thylakoidLumen] + 2 Plastoquinol-9 [chloroplast] | several | 1.10.3.9 | ATTanz_1_CG10360 and ATTanz_1_CG10590 and ATTanz_1_CG10930 and ATTanz_1_CG11260 and ATTanz_1_1G15490 and ATTanz_1_1G42390 and ATTanz_1_1G59910 and ATTanz_1_1G70640 and ATTanz_1_2G14190 and ATTanz_1_2G29960 and ATTanz_1_3G30260 and ATTanz_1_4G28350 and ATTanz_1_5G66040 and AtCg00070 and AtCg00080 and AtCg00220 and AtCg00270 and AtCg00300 and AtCg00550 and AtCg00560 and AtCg00570 and AtCg00580 and AtCg00690 and AtCg00700 | -
photosystem II | 2 H2O, water [chloroplast] + 4 H+, proton [chloroplast] + 4 Photon [chloroplast] + 2 Plastoquinone-9 [chloroplast] + 0.00847227 prot_G00024 [chloroplast] + 0.00585607 prot_G00137 [chloroplast] + 0.00852701 prot_G00232 [chloroplast] + 0.0043989 prot_G00284 [chloroplast] + 0.00411388 prot_G00503 [chloroplast] + 0.00354605 prot_G00579 [chloroplast] + 0.00334461 prot_G00816 [chloroplast] + 0.00721216 prot_G01079 [chloroplast] + 0.0106338 prot_G01365 [chloroplast] + 0.0162694 prot_G01576 [chloroplast] + 0.0106965 prot_G01588 [chloroplast] + 0.0266649 prot_G01696 [chloroplast] + 0.0033811 prot_G01722 [chloroplast] + 0.0144323 prot_P56761 [chloroplast] + 0.00342562 prot_P56779 [chloroplast] + 0.00150243 prot_P56781 [chloroplast] + 0.0025454 prot_P56782 [chloroplast] + 0.00239724 prot_P56790 [chloroplast] + 0.00163125 prot_P60129 [chloroplast] + 0.00139477 prot_P61839 [chloroplast] + 0.00161446 prot_P62095 [chloroplast] + 0.00152104 prot_P62100 [chloroplast] + 0.00138054 prot_P62109 [chloroplast] + 0.00172321 prot_P62113 [chloroplast] => O2, oxygen [chloroplast] + 4 H+, proton [thylakoidLumen] + 2 Plastoquinol-9 [chloroplast] | several | 1.10.3.9 | ATTanz_1_CG10360 and ATTanz_1_CG10590 and ATTanz_1_CG10730 and ATTanz_1_CG11460 and ATTanz_1_1G15490 and ATTanz_1_1G42390 and ATTanz_1_1G59910 and ATTanz_1_1G70640 and ATTanz_1_2G14190 and ATTanz_1_2G29960 and ATTanz_1_3G30260 and ATTanz_1_4G28350 and ATTanz_1_5G66040 and AtCg00070 and AtCg00080 and AtCg00220 and AtCg00270 and AtCg00300 and AtCg00550 and AtCg00560 and AtCg00570 and AtCg00580 and AtCg00690 and AtCg00700 | -
photosystem II | 2 H2O, water [chloroplast] + 4 H+, proton [chloroplast] + 4 Photon [chloroplast] + 2 Plastoquinone-9 [chloroplast] + 0.00847227 prot_G00024 [chloroplast] + 0.00585607 prot_G00137 [chloroplast] + 0.00852701 prot_G00232 [chloroplast] + 0.0043989 prot_G00284 [chloroplast] + 0.00411388 prot_G00503 [chloroplast] + 0.00354605 prot_G00579 [chloroplast] + 0.00334461 prot_G00816 [chloroplast] + 0.00721216 prot_G01079 [chloroplast] + 0.0106338 prot_G01365 [chloroplast] + 0.0162694 prot_G01576 [chloroplast] + 0.0118793 prot_G01589 [chloroplast] + 0.0033811 prot_G01684 [chloroplast] + 0.0266649 prot_G01698 [chloroplast] + 0.0144323 prot_P56761 [chloroplast] + 0.00342562 prot_P56779 [chloroplast] + 0.00150243 prot_P56781 [chloroplast] + 0.0025454 prot_P56782 [chloroplast] + 0.00239724 prot_P56790 [chloroplast] + 0.00163125 prot_P60129 [chloroplast] + 0.00139477 prot_P61839 [chloroplast] + 0.00161446 prot_P62095 [chloroplast] + 0.00152104 prot_P62100 [chloroplast] + 0.00138054 prot_P62109 [chloroplast] + 0.00172321 prot_P62113 [chloroplast] => O2, oxygen [chloroplast] + 4 H+, proton [thylakoidLumen] + 2 Plastoquinol-9 [chloroplast] | several | 1.10.3.9 | ATTanz_1_CG10300 and ATTanz_1_CG10540 and ATTanz_1_CG10730 and ATTanz_1_CG11570 and ATTanz_1_1G15490 and ATTanz_1_1G42390 and ATTanz_1_1G59910 and ATTanz_1_1G70640 and ATTanz_1_2G14190 and ATTanz_1_2G29960 and ATTanz_1_3G30260 and ATTanz_1_4G28350 and ATTanz_1_5G66040 and AtCg00070 and AtCg00080 and AtCg00220 and AtCg00270 and AtCg00300 and AtCg00550 and AtCg00560 and AtCg00570 and AtCg00580 and AtCg00690 and AtCg00700 | -
photosystem II | 2 H2O, water [chloroplast] + 4 H+, proton [chloroplast] + 4 Photon [chloroplast] + 2 Plastoquinone-9 [chloroplast] + 0.00847227 prot_G00024 [chloroplast] + 0.00585607 prot_G00137 [chloroplast] + 0.00852701 prot_G00232 [chloroplast] + 0.0043989 prot_G00284 [chloroplast] + 0.00411388 prot_G00503 [chloroplast] + 0.00354605 prot_G00579 [chloroplast] + 0.00334461 prot_G00816 [chloroplast] + 0.00721216 prot_G01079 [chloroplast] + 0.0106338 prot_G01365 [chloroplast] + 0.0118793 prot_G01589 [chloroplast] + 0.0170967 prot_G01673 [chloroplast] + 0.0033811 prot_G01740 [chloroplast] + 0.014829 prot_G01779 [chloroplast] + 0.0144323 prot_P56761 [chloroplast] + 0.00342562 prot_P56779 [chloroplast] + 0.00150243 prot_P56781 [chloroplast] + 0.0025454 prot_P56782 [chloroplast] + 0.00239724 prot_P56790 [chloroplast] + 0.00163125 prot_P60129 [chloroplast] + 0.00139477 prot_P61839 [chloroplast] + 0.00161446 prot_P62095 [chloroplast] + 0.00152104 prot_P62100 [chloroplast] + 0.00138054 prot_P62109 [chloroplast] + 0.00172321 prot_P62113 [chloroplast] => O2, oxygen [chloroplast] + 4 H+, proton [thylakoidLumen] + 2 Plastoquinol-9 [chloroplast] | several | 1.10.3.9 | ATTanz_1_CG10300 and ATTanz_1_CG10430 and ATTanz_1_CG11160 and ATTanz_1_CG11250 and ATTanz_1_1G15490 and ATTanz_1_1G42390 and ATTanz_1_1G59910 and ATTanz_1_1G70640 and ATTanz_1_2G14190 and ATTanz_1_2G29960 and ATTanz_1_3G30260 and ATTanz_1_4G28350 and ATTanz_1_5G66040 and AtCg00070 and AtCg00080 and AtCg00220 and AtCg00270 and AtCg00300 and AtCg00550 and AtCg00560 and AtCg00570 and AtCg00580 and AtCg00690 and AtCg00700 | -
photosystem II | 2 H2O, water [chloroplast] + 4 H+, proton [chloroplast] + 4 Photon [chloroplast] + 2 Plastoquinone-9 [chloroplast] + 0.00847227 prot_G00024 [chloroplast] + 0.00585607 prot_G00137 [chloroplast] + 0.00852701 prot_G00232 [chloroplast] + 0.0043989 prot_G00284 [chloroplast] + 0.00411388 prot_G00503 [chloroplast] + 0.00354605 prot_G00579 [chloroplast] + 0.00334461 prot_G00816 [chloroplast] + 0.00721216 prot_G01079 [chloroplast] + 0.0106338 prot_G01365 [chloroplast] + 0.0118793 prot_G01589 [chloroplast] + 0.0033811 prot_G01664 [chloroplast] + 0.0170967 prot_G01717 [chloroplast] + 0.014829 prot_G01779 [chloroplast] + 0.0144323 prot_P56761 [chloroplast] + 0.00342562 prot_P56779 [chloroplast] + 0.00150243 prot_P56781 [chloroplast] + 0.0025454 prot_P56782 [chloroplast] + 0.00239724 prot_P56790 [chloroplast] + 0.00163125 prot_P60129 [chloroplast] + 0.00139477 prot_P61839 [chloroplast] + 0.00161446 prot_P62095 [chloroplast] + 0.00152104 prot_P62100 [chloroplast] + 0.00138054 prot_P62109 [chloroplast] + 0.00172321 prot_P62113 [chloroplast] => O2, oxygen [chloroplast] + 4 H+, proton [thylakoidLumen] + 2 Plastoquinol-9 [chloroplast] | several | 1.10.3.9 | ATTanz_1_CG10300 and ATTanz_1_CG10430 and ATTanz_1_CG11150 and ATTanz_1_CG11260 and ATTanz_1_1G15490 and ATTanz_1_1G42390 and ATTanz_1_1G59910 and ATTanz_1_1G70640 and ATTanz_1_2G14190 and ATTanz_1_2G29960 and ATTanz_1_3G30260 and ATTanz_1_4G28350 and ATTanz_1_5G66040 and AtCg00070 and AtCg00080 and AtCg00220 and AtCg00270 and AtCg00300 and AtCg00550 and AtCg00560 and AtCg00570 and AtCg00580 and AtCg00690 and AtCg00700 | -
photosystem II | 2 H2O, water [chloroplast] + 4 H+, proton [chloroplast] + 4 Photon [chloroplast] + 2 Plastoquinone-9 [chloroplast] + 0.00847227 prot_G00024 [chloroplast] + 0.00585607 prot_G00137 [chloroplast] + 0.00852701 prot_G00232 [chloroplast] + 0.0043989 prot_G00284 [chloroplast] + 0.00411388 prot_G00503 [chloroplast] + 0.00354605 prot_G00579 [chloroplast] + 0.00334461 prot_G00816 [chloroplast] + 0.00721216 prot_G01079 [chloroplast] + 0.0106338 prot_G01365 [chloroplast] + 0.0170967 prot_G01673 [chloroplast] + 0.0266649 prot_G01698 [chloroplast] + 0.0118793 prot_G01706 [chloroplast] + 0.0033811 prot_G01740 [chloroplast] + 0.0144323 prot_P56761 [chloroplast] + 0.00342562 prot_P56779 [chloroplast] + 0.00150243 prot_P56781 [chloroplast] + 0.0025454 prot_P56782 [chloroplast] + 0.00239724 prot_P56790 [chloroplast] + 0.00163125 prot_P60129 [chloroplast] + 0.00139477 prot_P61839 [chloroplast] + 0.00161446 prot_P62095 [chloroplast] + 0.00152104 prot_P62100 [chloroplast] + 0.00138054 prot_P62109 [chloroplast] + 0.00172321 prot_P62113 [chloroplast] => O2, oxygen [chloroplast] + 4 H+, proton [thylakoidLumen] + 2 Plastoquinol-9 [chloroplast] | several | 1.10.3.9 | ATTanz_1_CG10190 and ATTanz_1_CG10540 and ATTanz_1_CG11160 and ATTanz_1_CG11250 and ATTanz_1_1G15490 and ATTanz_1_1G42390 and ATTanz_1_1G59910 and ATTanz_1_1G70640 and ATTanz_1_2G14190 and ATTanz_1_2G29960 and ATTanz_1_3G30260 and ATTanz_1_4G28350 and ATTanz_1_5G66040 and AtCg00070 and AtCg00080 and AtCg00220 and AtCg00270 and AtCg00300 and AtCg00550 and AtCg00560 and AtCg00570 and AtCg00580 and AtCg00690 and AtCg00700 | -

Subsystem: Lightreactions